One subsystem of Path2Models BMID000000141331, a genome-scale metabolic model of Bifidobacterium animalis subsp. lactis (strain AD011): 4 reactions and 7 genes.
The model assigns no subsystems; reactions are grouped by the KEGG pathway of their KEGG reaction, so a group may be only a fragment of its pathway. Arrows are two-way because the pipeline did not curate directions.

- CoA + acetyl phosphate(2-) <=> acetyl-CoA(4-) + phosphate in the intracellular. acetyl-CoA:phosphate acetyltransferase (EC 2.3.1.8), encoded by BLA_1484.
- acetyl phosphate(2-) + ADP <=> acetate + ATP in the intracellular. ATP:acetate phosphotransferase (EC 2.7.2.1, 2.7.2.15), encoded by BLA_1485.
- H2O + NAD(+) + L-glutamate <=> H(+) + NADH(2-) + NH4(+) + 2-oxoglutarate in the intracellular. L-glutamate:NAD+ oxidoreductase (deaminating) (EC 1.4.1.2, 1.4.1.3, 1.4.1.4), encoded by BLA_0010 or BLA_0243 or BLA_1407 or BLA_1408.
- H2O + L-alanine zwitterion + NAD(+) <=> H(+) + NADH(2-) + NH4(+) + pyruvate in the intracellular. L-Alanine:NAD+ oxidoreductase (deaminating) (EC 1.4.1.1), encoded by BLA_1362.

Subsystem: Taurine and hypotaurine metabolism